One subsystem of Genome-scale model of Yarrowia lipolytica W29 (yhong075-sketch/iyali26_gem), a genome-scale metabolic model of Yarrowia lipolytica: 160 reactions and 157 genes.

reaction | equation | compartment | EC | gene rule | PMID
(R)-mevalonate transport | (R)-mevalonate [extracellular] <=> (R)-mevalonate [cytoplasm] | several | - | - | -
(R,R)-butanediol transport | (R,R)-2,3-butanediol [cytoplasm] <=> (R,R)-2,3-butanediol [extracellular] | several | - | - | -
5-formyltetrahydrofolic acid transport | 5-formyltetrahydrofolic acid [extracellular] <=> 5-formyltetrahydrofolic acid [cytoplasm] | several | - | - | -
acetate transport | acetate [cytoplasm] <=> acetate [extracellular] | several | - | YALI1_E05180g [YALI1E05180g] or YALI1_C32119g [YALI1C32119g] or COBRAProtein695 [YALI1E15804g] or YALI1_E32315g [YALI1E32315g] or YALI1_F17569g [YALI1F17569g] or YALI1_F21728g [YALI1F21728g] | -
allantoate uniport | allantoate [extracellular] => allantoate [cytoplasm] | several | - | YALI1_C18872g [YALI1C18872g] or YALI1_C24165g [YALI1C24165g] or YALI1_D07486g [YALI1D07486g] or YALI1_D17299g [YALI1D17299g] or YALI1_F21908g [YALI1F21908g] | -
allantoin uniport | allantoin [extracellular] => allantoin [cytoplasm] | several | - | COBRAProtein712 [YALI1D07232g] | -
ammonia transport | ammonium [extracellular] <=> ammonium [cytoplasm] | several | - | YALI1_E32180g [YALI1E32180g] or YALI1_F17337g [YALI1F17337g] or COBRAProtein716 [YALI1C32609g] or YALI1_A20201g [YALI1A20201g] or YALI1_F22568g [YALI1F22568g] or YALI1_A02653g [YALI1A02653g] or YALI1_B18292g [YALI1B18292g] | -
episterol transport | episterol [extracellular] <=> episterol [cytoplasm] | several | - | YALI1_E17699g [YALI1E17699g] or YALI1_F23922g [YALI1F23922g] or YALI1_D34149g [YALI1D34149g] or YALI1_B03910g [YALI1B03910g] or YALI1_C28310g [YALI1C28310g] or YALI1_B17155g [YALI1B17155g] | -
ergosterol transport | ergosterol [extracellular] <=> ergosterol [cytoplasm] | several | - | YALI1_E17699g [YALI1E17699g] or YALI1_F23922g [YALI1F23922g] or YALI1_D34149g [YALI1D34149g] or YALI1_B03910g [YALI1B03910g] or YALI1_C28310g [YALI1C28310g] or YALI1_B17155g [YALI1B17155g] | -
ethanolamine transport | ethanolamine [extracellular] <=> ethanolamine [cytoplasm] | several | - | - | -
fecosterol transport | fecosterol [extracellular] <=> fecosterol [cytoplasm] | several | - | YALI1_B03910g [YALI1B03910g] or YALI1_F23922g [YALI1F23922g] or YALI1_B17155g [YALI1B17155g] or YALI1_C28310g [YALI1C28310g] or YALI1_E17699g [YALI1E17699g] | -
folic acid transport | folate [extracellular] <=> folate [cytoplasm] | several | - | - | -
glutathione transport | glutathione [extracellular] => glutathione [cytoplasm] | several | 7.4.2.10 | YALI1_C31122g [YALI1C31122g] | -
glycero-3-phospho-1-inositol transport | 1-(sn-glycero-3-phospho)-1D-myo-inositol [extracellular] <=> 1-(sn-glycero-3-phospho)-1D-myo-inositol [cytoplasm] | several | - | YALI1_D10768g [YALI1D10768g] | -
glycero-3-phosphocholine transport | sn-glycero-3-phosphocholine [extracellular] <=> sn-glycero-3-phosphocholine [cytoplasm] | several | - | YALI1_D10768g [YALI1D10768g] | -
isoamyl acetate transport | isoamyl acetate [cytoplasm] => isoamyl acetate [extracellular] | several | - | - | -
L-carnitine transport | (R)-carnitine [extracellular] <=> (R)-carnitine [cytoplasm] | several | - | YALI1_C10232g [YALI1C10232g] | -
lanosterol transport | lanosterol [extracellular] <=> lanosterol [cytoplasm] | several | - | YALI1_E17699g [YALI1E17699g] or YALI1_F23922g [YALI1F23922g] or YALI1_D34149g [YALI1D34149g] or YALI1_B03910g [YALI1B03910g] or YALI1_C28310g [YALI1C28310g] or YALI1_B17155g [YALI1B17155g] | -
nicotinate transport | nicotinate [extracellular] <=> nicotinate [cytoplasm] | several | - | YALI1_F27989g [YALI1F27989g] or YALI1_E32241g [YALI1E32241g] or YALI1_F25984g [YALI1F25984g] or YALI1_C11773g [YALI1C11773g] or YALI1_D12723g [YALI1D12723g] or YALI1_F35868g [YALI1F35868g] or YALI1_E24113g [YALI1E24113g] or YALI1_D15030g [YALI1D15030g] or YALI1_C03848g [YALI1C03848g] or YALI1_E24318g [YALI1E24318g] or YALI1_F08885g [YALI1F08885g] or YALI1_F36094g [YALI1F36094g] | -
spermidine transport | spermidine [extracellular] <=> 2 H+_p+1 [cytoplasm] + H+_p+1 [extracellular] + spermidine [cytoplasm] | several | - | YALI1_A07014g [YALI1A07014g] or YALI1_F05509g [YALI1F05509g] or YALI1_C22751g [YALI1C22751g] or YALI1_B05609g [YALI1B05609g] or COBRAProtein785 [YALI1E12893g] or YALI1_C00550g [YALI1C00550g] or YALI1_C10232g [YALI1C10232g] or YALI1_B12781g [YALI1B12781g] or YALI1_D11810g [YALI1D11810g] or YALI1_F02074g [YALI1F02074g] or YALI1_E24567g [YALI1E24567g] or YALI1_B25360g [YALI1B25360g] or YALI1_B26205g [YALI1B26205g] or YALI1_D18890g [YALI1D18890g] or YALI1_B21538g [YALI1B21538g] or YALI1_B25553g [YALI1B25553g] or YALI1_F26427g [YALI1F26427g] or YALI1_C13768g [YALI1C13768g] or YALI1_B25906g [YALI1B25906g] or YALI1_C24567g [YALI1C24567g] or YALI1_C05972g [YALI1C05972g] or YALI1_F10342g [YALI1F10342g] or COBRAProtein847 [YALI1E13329g] or YALI1_B23017g [YALI1B23017g] or YALI1_D26438g [YALI1D26438g] or YALI1_D22274g [YALI1D22274g] or YALI1_F18835g [YALI1F18835g] or YALI1_F37272g [YALI1F37272g] or YALI1_A11654g [YALI1A11654g] or COBRAProtein849 [YALI1E32118g] or YALI1_C10293g [YALI1C10293g] or YALI1_D32619g [YALI1D32619g] or COBRAProtein827 [YALI1A00661g] or YALI1_C15048g [YALI1C15048g] or YALI1_F05574g [YALI1F05574g] or YALI1_B11448g [YALI1B11448g] or YALI1_D27808g [YALI1D27808g] or YALI1_C01129g [YALI1C01129g] or YALI1_B27564g [YALI1B27564g] or COBRAProtein831 [YALI1A17640g] or YALI1_D25359g [YALI1D25359g] or YALI1_C24488g [YALI1C24488g] or YALI1_E25364g [YALI1E25364g] or YALI1_A19862g [YALI1A19862g] or YALI1_A15624g [YALI1A15624g] or YALI1_F18429g [YALI1F18429g] or YALI1_F32910g [YALI1F32910g] or YALI1_F11396g [YALI1F11396g] or YALI1_F04185g [YALI1F04185g] or YALI1_C06006g [YALI1C06006g] | -
8-Amino-7-oxononanoate transport | H+_p+1 [extracellular] + 8-amino-7-oxononanoate [extracellular] <=> H+_p+1 [cytoplasm] + 8-amino-7-oxononanoate [cytoplasm] | several | - | YALI1_F01755g [YALI1F01755g] or COBRAProtein685 [YALI1A20528g] or COBRAProtein690 [YALI1E08575g] or YALI1_D21631g [YALI1D21631g] or COBRAProtein683 [YALI1A03512g] or YALI1_D00515g [YALI1D00515g] or YALI1_E21552g [YALI1E21552g] or COBRAProtein684 [YALI1A07103g] | -
D-lactate transport | H+_p+1 [extracellular] + (R)-lactate [extracellular] <=> (R)-lactate [cytoplasm] + H+_p+1 [cytoplasm] | several | - | YALI1_B25506g [YALI1B25506g] or COBRAProtein759 [YALI1E39128g] or YALI1_C21946g [YALI1C21946g] or YALI1_C29538g [YALI1C29538g] or YALI1_D25400g [YALI1D25400g] or YALI1_D32568g [YALI1D32568g] | -
glycine transport | H+_p+1 [extracellular] + L-glycine [extracellular] <=> H+_p+1 [cytoplasm] + L-glycine [cytoplasm] | several | - | YALI1_B21538g [YALI1B21538g] or YALI1_B25553g [YALI1B25553g] or YALI1_B25906g [YALI1B25906g] or YALI1_C13768g [YALI1C13768g] or YALI1_C24567g [YALI1C24567g] or COBRAProtein785 [YALI1E12893g] or YALI1_F26427g [YALI1F26427g] or YALI1_C00550g [YALI1C00550g] or YALI1_D18890g [YALI1D18890g] or YALI1_B12781g [YALI1B12781g] | -
guanine transport | H+_p+1 [extracellular] + guanine [extracellular] <=> H+_p+1 [cytoplasm] + guanine [cytoplasm] | several | - | YALI1_D09453g [YALI1D09453g] or YALI1_F38220g [YALI1F38220g] | -
L-alanine transport | H+_p+1 [extracellular] + L-alanine [extracellular] <=> H+_p+1 [cytoplasm] + L-alanine [cytoplasm] | several | - | YALI1_B21538g [YALI1B21538g] or YALI1_B25553g [YALI1B25553g] or YALI1_B25906g [YALI1B25906g] or YALI1_C13768g [YALI1C13768g] or YALI1_C24567g [YALI1C24567g] or COBRAProtein785 [YALI1E12893g] or YALI1_F26427g [YALI1F26427g] or YALI1_B12781g [YALI1B12781g] or YALI1_D18890g [YALI1D18890g] or YALI1_C00550g [YALI1C00550g] | -
L-arganine transport | H+_p+1 [extracellular] + L-arginine [extracellular] <=> H+_p+1 [cytoplasm] + L-arginine [cytoplasm] | several | - | YALI1_B21538g [YALI1B21538g] or YALI1_B25553g [YALI1B25553g] or YALI1_B25906g [YALI1B25906g] or YALI1_C13768g [YALI1C13768g] or YALI1_C24567g [YALI1C24567g] or COBRAProtein785 [YALI1E12893g] or YALI1_F26427g [YALI1F26427g] or YALI1_B25360g [YALI1B25360g] or YALI1_C00550g [YALI1C00550g] | -
L-asparagine transport | H+_p+1 [extracellular] + L-asparagine [extracellular] <=> H+_p+1 [cytoplasm] + L-asparagine [cytoplasm] | several | - | YALI1_B21538g [YALI1B21538g] or YALI1_B25553g [YALI1B25553g] or YALI1_B25906g [YALI1B25906g] or YALI1_C13768g [YALI1C13768g] or YALI1_C24567g [YALI1C24567g] or COBRAProtein785 [YALI1E12893g] or YALI1_F26427g [YALI1F26427g] or YALI1_C00550g [YALI1C00550g] or YALI1_D18890g [YALI1D18890g] or YALI1_E24567g [YALI1E24567g] | -
L-aspartate transport | H+_p+1 [extracellular] + L-aspartate [extracellular] <=> H+_p+1 [cytoplasm] + L-aspartate [cytoplasm] | several | - | YALI1_B21538g [YALI1B21538g] or YALI1_B25553g [YALI1B25553g] or YALI1_B25906g [YALI1B25906g] or YALI1_C13768g [YALI1C13768g] or YALI1_C24567g [YALI1C24567g] or COBRAProtein785 [YALI1E12893g] or YALI1_F26427g [YALI1F26427g] | -
L-cystine transport | H+_p+1 [extracellular] + L-cysteine [extracellular] <=> H+_p+1 [cytoplasm] + L-cysteine [cytoplasm] | several | - | YALI1_B21538g [YALI1B21538g] or YALI1_B25553g [YALI1B25553g] or YALI1_B25906g [YALI1B25906g] or YALI1_C13768g [YALI1C13768g] or YALI1_C24567g [YALI1C24567g] or COBRAProtein785 [YALI1E12893g] or YALI1_F26427g [YALI1F26427g] or YALI1_E24567g [YALI1E24567g] or YALI1_C00550g [YALI1C00550g] or YALI1_D18890g [YALI1D18890g] | -
L-glutamate transport | H+_p+1 [extracellular] + L-glutamate [extracellular] <=> H+_p+1 [cytoplasm] + L-glutamate [cytoplasm] | several | - | YALI1_C29920g [YALI1C29920g] or YALI1_B21538g [YALI1B21538g] or YALI1_B25553g [YALI1B25553g] or YALI1_B25906g [YALI1B25906g] or YALI1_C13768g [YALI1C13768g] or YALI1_C24567g [YALI1C24567g] or COBRAProtein785 [YALI1E12893g] or YALI1_F26427g [YALI1F26427g] or YALI1_C00550g [YALI1C00550g] or YALI1_D18890g [YALI1D18890g] | -
L-glutamine transport | H+_p+1 [extracellular] + L-glutamine [extracellular] <=> H+_p+1 [cytoplasm] + L-glutamine [cytoplasm] | several | - | YALI1_B21538g [YALI1B21538g] or YALI1_B25553g [YALI1B25553g] or YALI1_B25906g [YALI1B25906g] or YALI1_C13768g [YALI1C13768g] or YALI1_C24567g [YALI1C24567g] or COBRAProtein785 [YALI1E12893g] or YALI1_F26427g [YALI1F26427g] | -
L-histidine transport | H+_p+1 [extracellular] + L-histidine [extracellular] <=> H+_p+1 [cytoplasm] + L-histidine [cytoplasm] | several | - | YALI1_B21538g [YALI1B21538g] or YALI1_B25553g [YALI1B25553g] or YALI1_B25906g [YALI1B25906g] or YALI1_C13768g [YALI1C13768g] or YALI1_C24567g [YALI1C24567g] or COBRAProtein785 [YALI1E12893g] or YALI1_F26427g [YALI1F26427g] | -
L-isoleucine transport | H+_p+1 [extracellular] + L-isoleucine [extracellular] <=> H+_p+1 [cytoplasm] + L-isoleucine [cytoplasm] | several | - | YALI1_B21538g [YALI1B21538g] or YALI1_B25906g [YALI1B25906g] or YALI1_B25553g [YALI1B25553g] or YALI1_C13768g [YALI1C13768g] or YALI1_C24567g [YALI1C24567g] or COBRAProtein785 [YALI1E12893g] or YALI1_F26427g [YALI1F26427g] | -
L-leucine transport | H+_p+1 [extracellular] + L-leucine [extracellular] <=> H+_p+1 [cytoplasm] + L-leucine [cytoplasm] | several | - | YALI1_B21538g [YALI1B21538g] or YALI1_B25553g [YALI1B25553g] or YALI1_B25906g [YALI1B25906g] or YALI1_C13768g [YALI1C13768g] or YALI1_C24567g [YALI1C24567g] or COBRAProtein785 [YALI1E12893g] or YALI1_F26427g [YALI1F26427g] | -
L-lysine transport | H+_p+1 [extracellular] + L-lysine [extracellular] <=> H+_p+1 [cytoplasm] + L-lysine [cytoplasm] | several | - | YALI1_B12781g [YALI1B12781g] or YALI1_B25360g [YALI1B25360g] or YALI1_B21538g [YALI1B21538g] or YALI1_B25553g [YALI1B25553g] or YALI1_B25906g [YALI1B25906g] or YALI1_C13768g [YALI1C13768g] or YALI1_C24567g [YALI1C24567g] or COBRAProtein785 [YALI1E12893g] or YALI1_F26427g [YALI1F26427g] | -
L-methionine transport | H+_p+1 [extracellular] + L-methionine [extracellular] <=> H+_p+1 [cytoplasm] + L-methionine [cytoplasm] | several | - | YALI1_F33189g [YALI1F33189g] or YALI1_C00550g [YALI1C00550g] or COBRAProtein785 [YALI1E12893g] or YALI1_D19951g [YALI1D19951g] or YALI1_F10253g [YALI1F10253g] or YALI1_B21538g [YALI1B21538g] or YALI1_C10232g [YALI1C10232g] or YALI1_B12781g [YALI1B12781g] or YALI1_D11810g [YALI1D11810g] or YALI1_F02074g [YALI1F02074g] or YALI1_C24567g [YALI1C24567g] or YALI1_F26427g [YALI1F26427g] or YALI1_E24567g [YALI1E24567g] or YALI1_C13768g [YALI1C13768g] or YALI1_B25360g [YALI1B25360g] or YALI1_B26205g [YALI1B26205g] or YALI1_B25553g [YALI1B25553g] or YALI1_B25906g [YALI1B25906g] or YALI1_D18890g [YALI1D18890g] | -
L-phenylalanine transport | H+_p+1 [extracellular] + L-phenylalanine [extracellular] <=> H+_p+1 [cytoplasm] + L-phenylalanine [cytoplasm] | several | - | YALI1_B21538g [YALI1B21538g] or YALI1_B25906g [YALI1B25906g] or YALI1_B25553g [YALI1B25553g] or YALI1_C13768g [YALI1C13768g] or YALI1_C24567g [YALI1C24567g] or COBRAProtein785 [YALI1E12893g] or YALI1_F26427g [YALI1F26427g] | -
L-proline transport | H+_p+1 [extracellular] + L-proline [extracellular] <=> H+_p+1 [cytoplasm] + L-proline [cytoplasm] | several | - | YALI1_B21538g [YALI1B21538g] or YALI1_B25553g [YALI1B25553g] or YALI1_B25906g [YALI1B25906g] or YALI1_C13768g [YALI1C13768g] or YALI1_C24567g [YALI1C24567g] or COBRAProtein785 [YALI1E12893g] or YALI1_F26427g [YALI1F26427g] or YALI1_B12781g [YALI1B12781g] or YALI1_D18890g [YALI1D18890g] | -
L-serine transport | H+_p+1 [extracellular] + L-serine [extracellular] <=> H+_p+1 [cytoplasm] + L-serine [cytoplasm] | several | - | YALI1_B21538g [YALI1B21538g] or YALI1_B25553g [YALI1B25553g] or YALI1_B25906g [YALI1B25906g] or YALI1_C13768g [YALI1C13768g] or YALI1_C24567g [YALI1C24567g] or COBRAProtein785 [YALI1E12893g] or YALI1_F26427g [YALI1F26427g] or YALI1_E24567g [YALI1E24567g] or YALI1_C00550g [YALI1C00550g] or YALI1_D18890g [YALI1D18890g] | -
L-threonine transport | H+_p+1 [extracellular] + L-threonine [extracellular] <=> H+_p+1 [cytoplasm] + L-threonine [cytoplasm] | several | - | YALI1_B21538g [YALI1B21538g] or YALI1_B25906g [YALI1B25906g] or YALI1_B25553g [YALI1B25553g] or YALI1_C13768g [YALI1C13768g] or YALI1_C24567g [YALI1C24567g] or COBRAProtein785 [YALI1E12893g] or YALI1_F26427g [YALI1F26427g] | -
L-tryptophan transport | H+_p+1 [extracellular] + L-tryptophan [extracellular] <=> H+_p+1 [cytoplasm] + L-tryptophan [cytoplasm] | several | - | YALI1_B21538g [YALI1B21538g] or YALI1_B25553g [YALI1B25553g] or YALI1_B25906g [YALI1B25906g] or YALI1_C13768g [YALI1C13768g] or YALI1_C24567g [YALI1C24567g] or COBRAProtein785 [YALI1E12893g] or YALI1_F26427g [YALI1F26427g] | -
L-tyrosine transport | H+_p+1 [extracellular] + L-tyrosine [extracellular] <=> H+_p+1 [cytoplasm] + L-tyrosine [cytoplasm] | several | - | YALI1_B21538g [YALI1B21538g] or YALI1_B25553g [YALI1B25553g] or YALI1_B25906g [YALI1B25906g] or YALI1_C13768g [YALI1C13768g] or YALI1_C24567g [YALI1C24567g] or COBRAProtein785 [YALI1E12893g] or YALI1_F26427g [YALI1F26427g] | -
L-valine transport | H+_p+1 [extracellular] + L-valine [extracellular] <=> H+_p+1 [cytoplasm] + L-valine [cytoplasm] | several | - | YALI1_B21538g [YALI1B21538g] or YALI1_B25906g [YALI1B25906g] or YALI1_B25553g [YALI1B25553g] or YALI1_C13768g [YALI1C13768g] or YALI1_C24567g [YALI1C24567g] or COBRAProtein785 [YALI1E12893g] or YALI1_F26427g [YALI1F26427g] | -
orntithine transport | H+_p+1 [extracellular] + ornithine [extracellular] <=> H+_p+1 [cytoplasm] + ornithine [cytoplasm] | several | - | YALI1_B21538g [YALI1B21538g] or YALI1_B25553g [YALI1B25553g] or YALI1_B25906g [YALI1B25906g] or YALI1_C13768g [YALI1C13768g] or YALI1_C24567g [YALI1C24567g] or COBRAProtein785 [YALI1E12893g] or YALI1_F26427g [YALI1F26427g] or YALI1_B25360g [YALI1B25360g] or YALI1_C00550g [YALI1C00550g] | -
pantothenate transport | H+_p+1 [extracellular] + (R)-pantothenate [extracellular] <=> H+_p+1 [cytoplasm] + (R)-pantothenate [cytoplasm] | several | - | YALI1_F10122g [YALI1F10122g] | -
phosphate transport | phosphate [extracellular] + H+_p+1 [extracellular] <=> H+_p+1 [cytoplasm] + phosphate [cytoplasm] | several | - | COBRAProtein822 [YALI1E28300g] or YALI1_E36540g [YALI1E36540g] or YALI1_D10768g [YALI1D10768g] or COBRAProtein820 [YALI1A15132g] or COBRAProtein821 [YALI1A22275g] | -
potassium transport | H+_p+1 [extracellular] + potassium_K.H [extracellular] <=> H+_p+1 [cytoplasm] + potassium_K.H [cytoplasm] | several | - | YALI1_B23153g [YALI1B23153g] | -
putrescine transport | H+_p+1 [cytoplasm] + putrescine [extracellular] <=> H+_p+1 [extracellular] + putrescine [cytoplasm] | several | - | YALI1_A07014g [YALI1A07014g] or YALI1_F05509g [YALI1F05509g] or YALI1_C05972g [YALI1C05972g] or YALI1_F10342g [YALI1F10342g] or COBRAProtein847 [YALI1E13329g] or YALI1_B23017g [YALI1B23017g] or YALI1_D26438g [YALI1D26438g] or YALI1_D22274g [YALI1D22274g] or YALI1_F18835g [YALI1F18835g] or YALI1_F37272g [YALI1F37272g] or YALI1_A11654g [YALI1A11654g] or COBRAProtein849 [YALI1E32118g] or YALI1_C10293g [YALI1C10293g] or YALI1_D32619g [YALI1D32619g] or COBRAProtein827 [YALI1A00661g] or YALI1_C15048g [YALI1C15048g] or YALI1_F05574g [YALI1F05574g] or YALI1_B11448g [YALI1B11448g] or YALI1_D27808g [YALI1D27808g] or YALI1_C01129g [YALI1C01129g] or YALI1_B27564g [YALI1B27564g] or COBRAProtein831 [YALI1A17640g] or YALI1_D25359g [YALI1D25359g] or YALI1_C24488g [YALI1C24488g] or YALI1_E25364g [YALI1E25364g] or YALI1_A19862g [YALI1A19862g] or YALI1_A15624g [YALI1A15624g] or YALI1_F18429g [YALI1F18429g] or YALI1_F32910g [YALI1F32910g] or YALI1_F11396g [YALI1F11396g] or YALI1_F04185g [YALI1F04185g] or YALI1_C06006g [YALI1C06006g] | -
4-aminobutyrate transport | H+_p+1 [extracellular] + gamma-aminobutyrate [extracellular] => H+_p+1 [cytoplasm] + gamma-aminobutyrate [cytoplasm] | several | - | YALI1_B12781g [YALI1B12781g] or YALI1_D18890g [YALI1D18890g] or COBRAProtein683 [YALI1A03512g] or COBRAProtein684 [YALI1A07103g] or COBRAProtein685 [YALI1A20528g] or YALI1_D00515g [YALI1D00515g] or YALI1_D21631g [YALI1D21631g] or COBRAProtein690 [YALI1E08575g] or YALI1_F01755g [YALI1F01755g] | -
pyruvate transport | H+_p+1 [extracellular] + pyruvate [extracellular] <=> pyruvate [cytoplasm] + H+_p+1 [cytoplasm] | several | - | YALI1_C21946g [YALI1C21946g] or YALI1_C29538g [YALI1C29538g] or YALI1_D25400g [YALI1D25400g] or YALI1_D32568g [YALI1D32568g] or YALI1_B25506g [YALI1B25506g] or COBRAProtein759 [YALI1E39128g] | -
sodium proton antiporter | H+_p+1 [extracellular] + sodium_Na.H [cytoplasm] <=> H+_p+1 [cytoplasm] + sodium_Na.H [extracellular] | several | - | YALI1_C00999g [YALI1C00999g] or YALI1_E02678g [YALI1E02678g] | -
spermine transport | H+_p+1 [cytoplasm] + spermine [extracellular] <=> H+_p+1 [extracellular] + spermine [cytoplasm] | several | - | YALI1_A07014g [YALI1A07014g] or YALI1_F05509g [YALI1F05509g] or YALI1_C05972g [YALI1C05972g] or YALI1_F10342g [YALI1F10342g] or COBRAProtein847 [YALI1E13329g] or YALI1_B23017g [YALI1B23017g] or YALI1_D26438g [YALI1D26438g] or YALI1_D22274g [YALI1D22274g] or YALI1_F18835g [YALI1F18835g] or YALI1_F37272g [YALI1F37272g] or YALI1_A11654g [YALI1A11654g] or COBRAProtein849 [YALI1E32118g] or YALI1_C10293g [YALI1C10293g] or YALI1_D32619g [YALI1D32619g] or COBRAProtein827 [YALI1A00661g] or YALI1_C15048g [YALI1C15048g] or YALI1_F05574g [YALI1F05574g] or YALI1_B11448g [YALI1B11448g] or YALI1_D27808g [YALI1D27808g] or YALI1_C01129g [YALI1C01129g] or YALI1_B27564g [YALI1B27564g] or COBRAProtein831 [YALI1A17640g] or YALI1_D25359g [YALI1D25359g] or YALI1_C24488g [YALI1C24488g] or YALI1_E25364g [YALI1E25364g] or YALI1_A19862g [YALI1A19862g] or YALI1_A15624g [YALI1A15624g] or YALI1_F18429g [YALI1F18429g] or YALI1_F32910g [YALI1F32910g] or YALI1_F11396g [YALI1F11396g] or YALI1_F04185g [YALI1F04185g] or YALI1_C06006g [YALI1C06006g] | -
5-aminolevulinate transport | H+_p+1 [extracellular] + 5-aminolevulinate [extracellular] => H+_p+1 [cytoplasm] + 5-aminolevulinate [cytoplasm] | several | - | COBRAProtein683 [YALI1A03512g] or COBRAProtein684 [YALI1A07103g] or COBRAProtein685 [YALI1A20528g] or YALI1_D00515g [YALI1D00515g] or YALI1_D21631g [YALI1D21631g] or COBRAProtein690 [YALI1E08575g] or YALI1_F01755g [YALI1F01755g] | -
urea transport | 2 H+_p+1 [extracellular] + urea [extracellular] <=> 2 H+_p+1 [cytoplasm] + urea [cytoplasm] | several | 3.5.1.5 | YALI1_B05609g [YALI1B05609g] or YALI1_C22751g [YALI1C22751g] | -
H+ diffusion | H+_p+1 [extracellular] <=> H+_p+1 [cytoplasm] | several | - | - | -
2-oxobutanoate transport via proton symport | 2-oxobutanoate [extracellular] + H+_p+1 [cytoplasm] <=> 2-oxobutanoate [cytoplasm] | several | - | - | -
Gly-Asp transport via proton antiport | H+_p+1 [extracellular] + Gly-Asp [extracellular] <=> H+_p+1 [cytoplasm] + Gly-Asp [cytoplasm] | several | - | - | -
Gly-glu transport via proton antiport | H+_p+1 [extracellular] + Gly_Glu [extracellular] <=> H+_p+1 [cytoplasm] + Gly_Glu [cytoplasm] | several | - | - | -
Gly-Pro transport via proton antiport | H+_p+1 [extracellular] + Gly-Pro [extracellular] <=> H+_p+1 [cytoplasm] + Gly-Pro [cytoplasm] | several | - | - | -
adenine transport | H+_p+1 [extracellular] + adenine [extracellular] => H+_p+1 [cytoplasm] + adenine [cytoplasm] | several | - | YALI1_D09453g [YALI1D09453g] or YALI1_F38220g [YALI1F38220g] | -
biotin uptake | H+_p+1 [extracellular] + biotin [extracellular] => H+_p+1 [cytoplasm] + biotin [cytoplasm] | several | - | YALI1_F18152g [YALI1F18152g] or COBRAProtein721 [YALI1A18514g] or COBRAProtein725 [YALI1E41850g] or YALI1_C00826g [YALI1C00826g] or YALI1_C24611g [YALI1C24611g] or YALI1_C24647g [YALI1C24647g] | -
choline transport | H+_p+1 [extracellular] + choline [extracellular] => H+_p+1 [cytoplasm] + choline [cytoplasm] | several | - | COBRAProtein721 [YALI1A18514g] | -
cytidine transport | H+_p+1 [extracellular] + cytidine [extracellular] => H+_p+1 [cytoplasm] + cytidine [cytoplasm] | several | - | YALI1_C32156g [YALI1C32156g] | -
cytosine transport | H+_p+1 [extracellular] + cytosine [extracellular] => H+_p+1 [cytoplasm] + cytosine [cytoplasm] | several | - | YALI1_D09453g [YALI1D09453g] or YALI1_F38220g [YALI1F38220g] | -
D-fructose transport | H+_p+1 [extracellular] + D-fructose [extracellular] => H+_p+1 [cytoplasm] + D-fructose [cytoplasm] | several | - | YALI1_F25587g [YALI1F25587g] | -
D-mannose transport | H+_p+1 [extracellular] + D-mannose [extracellular] => H+_p+1 [cytoplasm] + D-mannose [cytoplasm] | several | - | YALI1_F25587g [YALI1F25587g] | -
glycerol transport | H+_p+1 [extracellular] + glycerol [extracellular] => H+_p+1 [cytoplasm] + glycerol [cytoplasm] | several | - | YALI1_E35652g [YALI1E35652g] or YALI1_A08672g [YALI1A08672g] or YALI1_D01234g [YALI1D01234g] or YALI1_C06222g [YALI1C06222g] or YALI1_F32841g [YALI1F32841g] or YALI1_B22321g [YALI1B22321g] or YALI1_C23601g [YALI1C23601g] | -
glycerol transport via channel | glycerol [cytoplasm] => glycerol [extracellular] | several | - | YALI1_F00616g [YALI1F00616g] | -
inositol transport | H+_p+1 [extracellular] + myo-inositol [extracellular] => H+_p+1 [cytoplasm] + myo-inositol [cytoplasm] | several | - | YALI1_F31381g [YALI1F31381g] | -
L-lactate transport | H+_p+1 [extracellular] + (S)-lactate [extracellular] => (S)-lactate [cytoplasm] + H+_p+1 [cytoplasm] | several | - | YALI1_C21946g [YALI1C21946g] or YALI1_C29538g [YALI1C29538g] or YALI1_D25400g [YALI1D25400g] or YALI1_D32568g [YALI1D32568g] or YALI1_B25506g [YALI1B25506g] or COBRAProtein759 [YALI1E39128g] | -
S-adenosyl-L-methionine transport | H+_p+1 [extracellular] + S-adenosyl-L-methionine [extracellular] => H+_p+1 [cytoplasm] + S-adenosyl-L-methionine [cytoplasm] | several | - | YALI1_B21538g [YALI1B21538g] or YALI1_B25553g [YALI1B25553g] or YALI1_B25906g [YALI1B25906g] or YALI1_C13768g [YALI1C13768g] or YALI1_C24567g [YALI1C24567g] or COBRAProtein785 [YALI1E12893g] or YALI1_F26427g [YALI1F26427g] | -
S-methylmethionine permease | H+_p+1 [extracellular] + S-methyl-L-methionine [extracellular] => H+_p+1 [cytoplasm] + S-methyl-L-methionine [cytoplasm] | several | - | YALI1_B21538g [YALI1B21538g] or YALI1_B25906g [YALI1B25906g] or YALI1_C13768g [YALI1C13768g] | -
thiamine transport | H+_p+1 [extracellular] + thiamine [extracellular] => H+_p+1 [cytoplasm] + thiamine [cytoplasm] | several | - | YALI1_D25037g [YALI1D25037g] | -
uracil transport | H+_p+1 [extracellular] + uracil [extracellular] => H+_p+1 [cytoplasm] + uracil [cytoplasm] | several | - | COBRAProtein712 [YALI1D07232g] | -
uridine transport | H+_p+1 [extracellular] + uridine [extracellular] => H+_p+1 [cytoplasm] + uridine [cytoplasm] | several | - | COBRAProtein712 [YALI1D07232g] | -
5-aminopentanoate transport via  proton symport | H+_p+1 [extracellular] + 5-aminopentanoate [extracellular] => H+_p+1 [cytoplasm] + 5-aminopentanoate [cytoplasm] | several | - | YALI1_F02074g [YALI1F02074g] | -
(R)-3-Hydroxybutanoate transport via H+ symport | H+_p+1 [extracellular] + (R)-3-Hydroxybutanoate [extracellular] => H+_p+1 [cytoplasm] + (R)-3-Hydroxybutanoate [cytoplasm] | several | - | YALI1_A00538g [YALI1A00538g] | -
5-Dehydro-D-gluconate transport via proton symport | H+_p+1 [extracellular] + 5-Keto-D-Gluconic Acid [extracellular] => H+_p+1 [cytoplasm] + 5-Keto-D-Gluconic Acid [cytoplasm] | several | - | - | -
3-Oxalomalate transport via proton symport | H+_p+1 [extracellular] + 3-oxalomalate [extracellular] => H+_p+1 [cytoplasm] + 3-oxalomalate [cytoplasm] | several | - | - | -
sulfate uniport | sulphate [extracellular] => sulphate [cytoplasm] | several | - | YALI1_F30179g [YALI1F30179g] or YALI1_B23237g [YALI1B23237g] | -
sulfite transport | sulphite [cytoplasm] => sulphite [extracellular] | several | - | COBRAProtein867 [YALI1E28779g] | -
taurine transport | taurine [cytoplasm] <=> taurine [extracellular] | several | - | - | -
water diffusion | H2O [extracellular] <=> H2O [cytoplasm] | several | - | YALI1_F01981g [YALI1F01981g] | -
2-isopropylmalate transport | 2-isopropylmalate [cytoplasm] <=> 2-isopropylmalate [extracellular] | several | - | - | -
4-aminobenzoate transport | 4-aminobenzoate [cytoplasm] <=> 4-aminobenzoate [extracellular] | several | - | - | -
7,8-diaminononanoate transport | 7,8-diaminononanoate [extracellular] <=> 7,8-diaminononanoate [cytoplasm] | several | - | - | -
acetaldehyde transport | acetaldehyde [extracellular] <=> acetaldehyde [cytoplasm] | several | - | - | -
citrate transport | citrate [extracellular] <=> citrate [cytoplasm] | several | - | - | -
CO2 transport | CO2 [cytoplasm] <=> CO2 [extracellular] | several | - | - | -
D-arabinose transport | D-arabinose [extracellular] <=> D-arabinose [cytoplasm] | several | - | - | -
D-glucosamine 6-phosphate uniport | alpha-D-glucosamine 6-phosphate [extracellular] <=> alpha-D-glucosamine 6-phosphate [cytoplasm] | several | - | - | -
D-sorbitol transport | D-glucitol [extracellular] <=> D-glucitol [cytoplasm] | several | - | - | -
D-xylose transport | D-xylose [extracellular] <=> D-xylose [cytoplasm] | several | - | - | -
deoxyadenosine transport | 2'-deoxyadenosine [extracellular] => 2'-deoxyadenosine [cytoplasm] | several | - | - | -
deoxycytidine transport | deoxycytidine [extracellular] => deoxycytidine [cytoplasm] | several | - | - | -
deoxyguanosine transport | 2'-deoxyguanosine [extracellular] => 2'-deoxyguanosine [cytoplasm] | several | - | - | -
deoxyinosine transport | 2'-deoxyinosine [extracellular] => 2'-deoxyinosine [cytoplasm] | several | - | - | -
deoxyuridine transport | 2'-deoxyuridine [extracellular] => 2'-deoxyuridine [cytoplasm] | several | - | - | -
dTTP uniport | dTTP [extracellular] <=> dTTP [cytoplasm] | several | - | - | -
ethanol transport | ethanol [cytoplasm] <=> ethanol [extracellular] | several | - | - | -
myristate (n-C14:0) transport | myristate [extracellular] <=> myristate [cytoplasm] | several | - | - | -
formate transport | formate [extracellular] <=> formate [cytoplasm] | several | - | - | -
formate transport | fumarate [extracellular] <=> fumarate [cytoplasm] | several | - | - | -
glycoaldehyde transport | glycolaldehyde [extracellular] <=> glycolaldehyde [cytoplasm] | several | - | - | -
glyoxylate transport | glyoxylate [cytoplasm] <=> glyoxylate [extracellular] | several | - | - | -
guanosine transport | guanosine [extracellular] => guanosine [cytoplasm] | several | - | - | -
hexadecanoate (n-C16:0) transport | palmitate [extracellular] <=> palmitate [cytoplasm] | several | - | - | -
hexadecenoate (n-C16:1) transport | palmitoleate [extracellular] <=> palmitoleate [cytoplasm] | several | - | - | -
hypoxanthine transport | hypoxanthine [extracellular] <=> hypoxanthine [cytoplasm] | several | - | - | -
isoamyl alcohol transport | isoamylol [cytoplasm] <=> isoamylol [extracellular] | several | - | - | -
L-arabinitol transport | L-arabinitol [extracellular] <=> L-arabinitol [cytoplasm] | several | - | - | -
L-arabinoase transport | L-arabinose [extracellular] <=> L-arabinose [cytoplasm] | several | - | - | -
L-malate transport | (S)-malate [extracellular] <=> (S)-malate [cytoplasm] | several | - | - | -
alpha-ketoglutarate/malate transporter | 2-oxoglutarate [cytoplasm] + (S)-malate [extracellular] <=> (S)-malate [cytoplasm] + 2-oxoglutarate [extracellular] | several | - | - | -
2-oxoglutarate transport | 2-oxoglutarate [extracellular] <=> 2-oxoglutarate [cytoplasm] | several | - | - | -
L-sorbitol transport | L-glucitol [extracellular] <=> L-glucitol [cytoplasm] | several | - | - | -
L-sorbose transport | L-sorbose [extracellular] <=> L-sorbose [cytoplasm] | several | - | - | -
NMN transport | NMN [extracellular] => NMN [cytoplasm] | several | - | - | -
O2 transport | oxygen [extracellular] <=> oxygen [cytoplasm] | several | - | - | -
octadecanoate (n-C18:0) transport | stearate [extracellular] <=> stearate [cytoplasm] | several | - | - | -
oxaloacetate transport | oxaloacetate [cytoplasm] <=> oxaloacetate [extracellular] | several | 5.3.2.2 | - | -
oxidized glutathione uniport | glutathione disulfide [extracellular] => glutathione disulfide [cytoplasm] | several | - | - | -
PAP uniport | adenosine 3',5'-bismonophosphate [extracellular] <=> adenosine 3',5'-bismonophosphate [cytoplasm] | several | - | - | -
riboflavin transport | riboflavin [extracellular] => riboflavin [cytoplasm] | several | - | - | -
ribose transporter | D-ribose [extracellular] => D-ribose [cytoplasm] | several | - | - | -
succinate transport | succinate [extracellular] <=> succinate [cytoplasm] | several | - | - | -
thymidine transport | thymidine [extracellular] => thymidine [cytoplasm] | several | - | - | -
xanthine transport | 9H-xanthine [extracellular] <=> 9H-xanthine [cytoplasm] | several | - | - | -
xanthosine transport | xanthosine [extracellular] => xanthosine [cytoplasm] | several | - | - | -
14-demethyllanosterol transport | 14-demethyllanosterol [extracellular] <=> 14-demethyllanosterol [cytoplasm] | several | - | - | -
ergosta-5,7,22,24(28)-tetraen-3beta-ol transport | ergosta-5,7,22,24(28)-tetraen-3beta-ol [extracellular] <=> ergosta-5,7,22,24(28)-tetraen-3beta-ol [cytoplasm] | several | - | - | -
octanoate (n-C8:0) transport | octanoate [extracellular] <=> octanoate [cytoplasm] | several | - | - | -
laurate (n-C12:0) transport | laurate [extracellular] <=> laurate [cytoplasm] | several | - | - | -
butyrate (n-C4:0) transport | butyrate [extracellular] <=> butyrate [cytoplasm] | several | - | YALI1_E20016g [YALI1E20016g] | -
hexanoate (n-C6:0) transport | hexanoate [extracellular] <=> hexanoate [cytoplasm] | several | - | - | -
octadecenoate (n-C18:1) transport | oleate [extracellular] <=> oleate [cytoplasm] | several | - | - | -
decane transport e--c | decane [extracellular] <=> decane [cytoplasm] | several | - | YALI1_B03910g [YALI1B03910g] or YALI1_C28310g [YALI1C28310g] | -
hexadecane transport e--c | hexadecane [extracellular] <=> hexadecane [cytoplasm] | several | - | YALI1_B03910g [YALI1B03910g] or YALI1_C28310g [YALI1C28310g] | -
isocitrate transport | isocitrate [extracellular] <=> isocitrate [cytoplasm] | several | - | - | -
octadecenoate (n-C18:1) transport | linoleate [extracellular] <=> linoleate [cytoplasm] | several | - | - | -
dodecane transport e--c | dodecane [extracellular] <=> dodecane [cytoplasm] | several | - | YALI1_B03910g [YALI1B03910g] or YALI1_C28310g [YALI1C28310g] | -
erythritol transport extracellular | erythritol [cytoplasm] <=> erythritol [extracellular] | several | - | - | -
mannitol transport extracellular | D-mannitol [cytoplasm] <=> D-mannitol [extracellular] | several | - | - | -
D-Arabitol transport | D-arabinitol [cytoplasm] <=> D-arabinitol [extracellular] | several | - | - | -
Palatinose hydrolase | H2O + Palatinose => D-glucose + D-fructose | extracellular | - | - | -
glucose transport | D-glucose [extracellular] => D-glucose [cytoplasm] | several | - | YALI1_D01234g [YALI1D01234g] or YALI1_D23885g [YALI1D23885g] or YALI1_D00094g [YALI1D00094g] or YALI1_B02283g [YALI1B02283g] or YALI1_E27441g [YALI1E27441g] or COBRAProtein735 [YALI1B00357g] or YALI1_A02335g [YALI1A02335g] or YALI1_A08672g [YALI1A08672g] or YALI1_F31381g [YALI1F31381g] or YALI1_C23601g [YALI1C23601g] or YALI1_C08523g [YALI1C08523g] or YALI1_D00376g [YALI1D00376g] or YALI1_F09965g [YALI1F09965g] or YALI1_F25587g [YALI1F25587g] or YALI1_E24245g [YALI1E24245g] or YALI1_A14024g [YALI1A14024g] or YALI1_F32841g [YALI1F32841g] or YALI1_C06222g [YALI1C06222g] or YALI1_F24031g [YALI1F24031g] or YALI1_B08461g [YALI1B08461g] or YALI1_B27645g [YALI1B27645g] or YALI1_C12220g [YALI1C12220g] or YALI1_B22321g [YALI1B22321g] | -
Salicin transport via  proton symport | phosphoenolpyruvate [cytoplasm] + Salicin [extracellular] => pyruvate [cytoplasm] + Salicin-6-phosphate [cytoplasm] | several | - | - | -
D-glucosamine transport via diffusion | D-glucosamine [cytoplasm] <=> D-Glucosamine [extracellular] | several | - | - | -
malonate transport | malonate [extracellular] <=> malonate [cytoplasm] | several | - | - | -
Dihydroxy-Acetone transport | Dihydroxy-Acetone [cytoplasm] <=> Dihydroxy-Acetone [extracellular] | several | - | - | -
N-Acetyl-D-Glucosamine transport | N-Acetyl-D-Glucosamine [cytoplasm] <=> N-Acetyl-D-Glucosamine [extracellular] | several | - | - | -
D-gluconate transport via diffusion | D-gluconate [extracellular] <=> D-gluconate [cytoplasm] | several | - | - | -
Propanoate transport | Propanoate [extracellular] <=> Propanoate [cytoplasm] | several | - | - | -
Ala-Gly transport via proton antiport | Ala-Gly [extracellular] <=> Ala-Gly [cytoplasm] | several | - | - | -
fatty acid transport | fatty acid [cytoplasm] <=> fatty acid [extracellular] | several | - | - | -
Magnesium transport | Magnesium [extracellular] <=> Magnesium [cytoplasm] | several | - | COBRAProtein998 [YALI1B15440g] | -
Indole_3_acetonitrile transport | Indole 3 acetonitrile [extracellular] => Indole 3 acetonitrile [cytoplasm] | several | - | - | -
alpha_Aminopropiononitrile transport | alpha_Aminopropiononitrile [extracellular] => alpha_Aminopropiononitrile [cytoplasm] | several | - | - | -
gamma_Amino_gamma_cyanobutanoate transport | gamma Amino gamma cyanobutanoate [extracellular] => gamma Amino gamma cyanobutanoate [cytoplasm] | several | - | - | -
pyridoxal transport | pyridoxal [cytoplasm] <=> pyridoxal [extracellular] | several | - | - | -

Genes: YALI1_B12781g, YALI1_D18890g, COBRAProtein683, COBRAProtein684, COBRAProtein685, YALI1_D00515g, YALI1_D21631g, COBRAProtein690, YALI1_F01755g, YALI1_E21552g, YALI1_E05180g, YALI1_C32119g, COBRAProtein695, YALI1_E32315g, YALI1_F17569g, YALI1_F21728g, YALI1_D09453g, YALI1_F38220g, YALI1_C18872g, YALI1_C24165g, YALI1_D07486g, YALI1_D17299g, YALI1_F21908g, COBRAProtein712, YALI1_E32180g, YALI1_F17337g, COBRAProtein716, YALI1_A20201g, YALI1_F22568g, YALI1_A02653g, YALI1_B18292g, YALI1_F18152g, COBRAProtein721, COBRAProtein725, YALI1_C00826g, YALI1_C24611g, YALI1_C24647g, YALI1_C32156g, YALI1_F25587g, YALI1_B25506g, COBRAProtein759, YALI1_C21946g, YALI1_C29538g, YALI1_D25400g, YALI1_D32568g, YALI1_E17699g, YALI1_F23922g, YALI1_D34149g, YALI1_B03910g, YALI1_C28310g, YALI1_B17155g, YALI1_D01234g, YALI1_D23885g, YALI1_D00094g, YALI1_B02283g, YALI1_E27441g, COBRAProtein735, YALI1_A02335g, YALI1_A08672g, YALI1_F31381g, YALI1_C23601g, YALI1_C08523g, YALI1_D00376g, YALI1_F09965g, YALI1_E24245g, YALI1_A14024g, YALI1_F32841g, YALI1_C06222g, YALI1_F24031g, YALI1_B08461g, YALI1_B27645g, YALI1_C12220g, YALI1_B22321g, YALI1_C31122g, YALI1_D10768g, YALI1_E35652g, YALI1_F00616g, YALI1_B21538g, YALI1_B25553g, YALI1_B25906g, YALI1_C13768g, YALI1_C24567g, COBRAProtein785, YALI1_F26427g, YALI1_C00550g, YALI1_B25360g, YALI1_E24567g, YALI1_C10232g, YALI1_C29920g, YALI1_F33189g, YALI1_D19951g, YALI1_F10253g, YALI1_D11810g, YALI1_F02074g, YALI1_B26205g, YALI1_F27989g, YALI1_E32241g, YALI1_F25984g, YALI1_C11773g, YALI1_D12723g, YALI1_F35868g, YALI1_E24113g, YALI1_D15030g, YALI1_C03848g, YALI1_E24318g, YALI1_F08885g, YALI1_F36094g, YALI1_F10122g, COBRAProtein822, YALI1_E36540g, COBRAProtein820, COBRAProtein821, YALI1_B23153g, YALI1_A07014g, YALI1_F05509g, YALI1_C05972g, YALI1_F10342g, COBRAProtein847, YALI1_B23017g, YALI1_D26438g, YALI1_D22274g, YALI1_F18835g, YALI1_F37272g, YALI1_A11654g, COBRAProtein849, YALI1_C10293g, YALI1_D32619g, COBRAProtein827, YALI1_C15048g, YALI1_F05574g, YALI1_B11448g, YALI1_D27808g, YALI1_C01129g, YALI1_B27564g, COBRAProtein831, YALI1_D25359g, YALI1_C24488g, YALI1_E25364g, YALI1_A19862g, YALI1_A15624g, YALI1_F18429g, YALI1_F32910g, YALI1_F11396g, YALI1_F04185g, YALI1_C06006g, YALI1_C00999g, YALI1_E02678g, YALI1_C22751g, YALI1_B05609g, YALI1_F30179g, YALI1_B23237g, COBRAProtein867, YALI1_D25037g, YALI1_F01981g, YALI1_E20016g, YALI1_A00538g, COBRAProtein998

Subsystem: Transport, extracellular